AGORA2 Enterococcus faecium A17 Sv1: Transport, extracellular
Organism: Enterococcus faecium A17 Sv1
154 reactions and 171 genes.

1. 1,2 diacylglycerol transport (extracellular to cytoplasm, n-C18:0)
   1,2-Diacyl-sn-glycerol (dioctadecanoyl, n-C18:0) [extracellular space] -> 1,2-Diacyl-sn-glycerol (dioctadecanoyl, n-C18:0) [cytosol]

2. 1,5-Diaminopentane (cadaverine) export
   1,5-Diaminopentane [cytosol] -> 1,5-Diaminopentane [extracellular space]

3. 2-Oxobutanoate transport via proton symport, reversible
   2-Oxobutanoate [extracellular space] + H+ [extracellular space] <-> 2-Oxobutanoate [cytosol] + H+ [cytosol]

4. Acetaldehyde Reversible Transport
   Acetaldehyde [extracellular space] <-> Acetaldehyde [cytosol]

5. N-acetylglucosamine transport via proton symport irreversible
   N-acetyl-D-glucosamine [extracellular space] + H+ [extracellular space] -> N-acetyl-D-glucosamine [cytosol] + H+ [cytosol]

6. N-Acetyl-D-glucosamine transport via PEP:Pyr PTS, EC 2.7.1.69
   N-acetyl-D-glucosamine [extracellular space] + Phosphoenolpyruvate [cytosol] -> N-acetyl-D-glucosamine 6-phosphate(2-) [cytosol] + Pyruvate [cytosol]
   Genes: SI3_RS07400 and (SI3_RS05620 or SI3_RS12210) and (SI3_RS12210 or SI3_RS05620) and unknown gene

7. R acetoin diffusion
   (R)-Acetoin [extracellular space] <-> (R)-Acetoin [cytosol]

8. acetate transporter
   Acetate [extracellular space] <-> Acetate [cytosol]

9. Adenosine Transport Cnt3
   Adenosine [extracellular space] + H+ [extracellular space] <-> Adenosine [cytosol] + H+ [cytosol]

10. Adenosylcobalamin transport via ABC system
   Adenosylcobalamin [extracellular space] + ATP [cytosol] + H2O [cytosol] -> Adenosylcobalamin [cytosol] + ADP [cytosol] + H+ [cytosol] + phosphate [cytosol]
   Genes: 1157442.3.1506_58.peg

11. L-alanyl-L-aspartate transport via ABC system
   L-alanyl-L-aspartate [extracellular space] + ATP [cytosol] + H2O [cytosol] -> ADP [cytosol] + L-alanyl-L-aspartate [cytosol] + H+ [cytosol] + phosphate [cytosol]
   Genes: (SI3_RS08765 or SI3_RS03730) or (SI3_RS08755 or SI3_RS03740) or (SI3_RS08760 or SI3_RS03725) or (SI3_RS08740 or SI3_RS03745)

12. L-alanyl-L-glutamine transport via ABC system
   L-alanyl-L-glutamine [extracellular space] + ATP [cytosol] + H2O [cytosol] -> ADP [cytosol] + L-alanyl-L-glutamine [cytosol] + H+ [cytosol] + phosphate [cytosol]
   Genes: (SI3_RS08765 or SI3_RS03730) or (SI3_RS08755 or SI3_RS03740) or (SI3_RS03725 or SI3_RS08760) or (SI3_RS03745 or SI3_RS08740)

13. L-alanyl-L-glutamate transport via ABC system
   L-alanyl-L-glutamate [extracellular space] + ATP [cytosol] + H2O [cytosol] -> ADP [cytosol] + L-alanyl-L-glutamate [cytosol] + H+ [cytosol] + phosphate [cytosol]
   Genes: (SI3_RS03730 or SI3_RS08765) or (SI3_RS03740 or SI3_RS08755) or (SI3_RS08760 or SI3_RS03725) or (SI3_RS03745 or SI3_RS08740)

14. L-alanylglycine transport via ABC system
   L-alanylglycine [extracellular space] + ATP [cytosol] + H2O [cytosol] -> ADP [cytosol] + L-alanylglycine [cytosol] + H+ [cytosol] + phosphate [cytosol]
   Genes: (SI3_RS08765 or SI3_RS03730) or (SI3_RS08755 or SI3_RS03740) or (SI3_RS03725 or SI3_RS08760) or (SI3_RS08740 or SI3_RS03745)

15. L-alanyl-L-histidine transport via ABC system
   L-alanyl-L-histidine [extracellular space] + ATP [cytosol] + H2O [cytosol] -> ADP [cytosol] + L-alanyl-L-histidine [cytosol] + H+ [cytosol] + phosphate [cytosol]
   Genes: (SI3_RS08765 or SI3_RS03730) or (SI3_RS03740 or SI3_RS08755) or (SI3_RS08760 or SI3_RS03725) or (SI3_RS03745 or SI3_RS08740)

16. L-alanyl-L-leucine transport via ABC system
   L-alanyl-L-leucine [extracellular space] + ATP [cytosol] + H2O [cytosol] -> ADP [cytosol] + L-alanyl-L-leucine [cytosol] + H+ [cytosol] + phosphate [cytosol]
   Genes: (SI3_RS03730 or SI3_RS08765) or (SI3_RS08755 or SI3_RS03740) or (SI3_RS03725 or SI3_RS08760) or (SI3_RS03745 or SI3_RS08740)

17. Transport of Alanine via Pat4
   L-alanine [extracellular space] <-> L-alanine [cytosol]
   Genes: 1157442.3.160.peg or 1157442.3.318.peg or 1157442.3.2206.peg

18. L-alanyl-L-threonine transport via ABC system
   L-alanyl-L-threonine [extracellular space] + ATP [cytosol] + H2O [cytosol] -> ADP [cytosol] + L-alanyl-L-threonine [cytosol] + H+ [cytosol] + phosphate [cytosol]
   Genes: (SI3_RS03730 or SI3_RS08765) or (SI3_RS08755 or SI3_RS03740) or (SI3_RS03725 or SI3_RS08760) or (SI3_RS08740 or SI3_RS03745)

19. arbutin transport via PEP:Pyr PTS
   Arbutin [extracellular space] + Phosphoenolpyruvate [cytosol] -> Arbutin 6-phosphate [cytosol] + Pyruvate [cytosol]
   Genes: SI3_RS12960 and SI3_RS12960 and SI3_RS07400 and unknown gene and SI3_RS12960

20. L-arabinose transport via ABC system, EC 3.6.3.17
   L-arabinose [extracellular space] + ATP [cytosol] + H2O [cytosol] -> ADP [cytosol] + L-arabinose [cytosol] + H+ [cytosol] + phosphate [cytosol]
   Genes: (SI3_RS06205 and SI3_RS06210 and SI3_RS06215) or SI3_RS08815 or SI3_RS11400 or SI3_RS11395 or SI3_RS11390

21. L arginine transport in via proton symport
   L-arginine [extracellular space] + H+ [extracellular space] -> L-arginine [cytosol] + H+ [cytosol]

22. Y+Lat2 Utilized Transport
   L-arginine [extracellular space] + Ornithine [cytosol] <-> L-arginine [cytosol] + Ornithine [extracellular space]
   Genes: 1157442.3.1824.peg or 1157442.3.2196.peg or 1157442.3.2300.peg

23. arsenobetaine transport in via ABC system
   Arsenobetaine [extracellular space] + ATP [cytosol] + H2O [cytosol] -> ADP [cytosol] + Arsenobetaine [cytosol] + H+ [cytosol] + phosphate [cytosol]
   Genes: SI3_RS08220 and SI3_RS08215 and SI3_RS08220

24. Biotin transport via ABC system
   ATP [cytosol] + Biotin [extracellular space] + H2O [cytosol] -> ADP [cytosol] + Biotin [cytosol] + H+ [cytosol] + phosphate [cytosol]
   Genes: 1157442.3.138_16.peg

25. Calcium transport via proton antiport, irreversible
   calcium(2+) [extracellular space] + H+ [cytosol] -> calcium(2+) [cytosol] + H+ [extracellular space]

26. cadmium transport out via ABC system, EC 3.6.3.3, 3.6.3.46
   ATP [cytosol] + Cadmium [cytosol] + H2O [cytosol] -> ADP [cytosol] + Cadmium [extracellular space] + H+ [cytosol] + phosphate [cytosol]
   Genes: SI3_RS07540 or SI3_RS12655 or SI3_RS14755 or SI3_RS12625 or SI3_RS14745 or SI3_RS11245 or SI3_RS14805 or SI3_RS14790

27. cadmium transport out via antiport, reversible
   Cadmium [cytosol] + H+ [extracellular space] + potassium [extracellular space] <-> Cadmium [extracellular space] + H+ [cytosol] + potassium [cytosol]
   Genes: SI3_RS07305

28. potassium transport via uniport reversible (facilitated diffusion)
   potassium [extracellular space] <-> potassium [cytosol]

29. potassium proton antiporter irreversible
   H+ [extracellular space] + potassium [cytosol] -> H+ [cytosol] + potassium [extracellular space]
   Genes: (SI3_RS13400 or SI3_RS08580) or SI3_RS07285

30. Zinc transport out via antiport
   H+ [extracellular space] + potassium [extracellular space] + Zinc [cytosol] <-> H+ [cytosol] + potassium [cytosol] + Zinc [extracellular space]
   Genes: SI3_RS07305

31. zinc transport via ABC system, EC 3.6.3.5
   ATP [cytosol] + H2O [cytosol] + Zinc [extracellular space] -> ADP [cytosol] + H+ [cytosol] + phosphate [cytosol] + Zinc [cytosol]
   Genes: SI3_RS05820 and SI3_RS05815 and SI3_RS05825

32. cellobiose transport via PEPPyr PTS
   cellobiose [extracellular space] + Phosphoenolpyruvate [cytosol] -> 6-Phospho-beta-D-glucosyl-(1,4)-D-glucose [cytosol] + Pyruvate [cytosol]
   Genes: ((SI3_RS06180 or SI3_RS12195 or SI3_RS12145 or SI3_RS07070 or SI3_RS04615 or SI3_RS04635 or SI3_RS08340) and (SI3_RS06170 or SI3_RS04630 or SI3_RS07065)) or (SI3_RS06160 or SI3_RS13145 or SI3_RS07060 or SI3_RS04625)

33. L-cysteinylglycine transport via ABC system
   ATP [cytosol] + L-cysteinylglycine [extracellular space] + H2O [cytosol] -> ADP [cytosol] + L-cysteinylglycine [cytosol] + H+ [cytosol] + phosphate [cytosol]
   Genes: (SI3_RS03730 or SI3_RS08765) or (SI3_RS08755 or SI3_RS03740) or (SI3_RS03725 or SI3_RS08760) or (SI3_RS03745 or SI3_RS08740)

34. choline transport via ABC system
   ATP [cytosol] + Choline [extracellular space] + H2O [cytosol] -> ADP [cytosol] + Choline [cytosol] + H+ [cytosol] + phosphate [cytosol]
   Genes: SI3_RS04165 and SI3_RS04155 and SI3_RS04160 and SI3_RS04170

35. choline transport via proton symport, reversible
   Choline [extracellular space] + H+ [extracellular space] <-> Choline [cytosol] + H+ [cytosol]
   Genes: SI3_RS08590

36. Choline ABC transport
   ATP [cytosol] + Choline sulfate [extracellular space] + H2O [cytosol] -> ADP [cytosol] + Choline sulfate [cytosol] + H+ [cytosol] + phosphate [cytosol]
   Genes: SI3_RS04170 and SI3_RS04165 and SI3_RS04155 and SI3_RS04160

37. CO2 Transporter via Diffusion
   CO2 [extracellular space] <-> CO2 [cytosol]

38. cobalt transport in/out via permease (no H+)
   Co2+ [cytosol] <-> Co2+ [extracellular space]
   Genes: SI3_RS06940

39. L-carnitine transport via ABC system
   ATP [cytosol] + L-Carnitine [extracellular space] + H2O [cytosol] -> ADP [cytosol] + L-Carnitine [cytosol] + H+ [cytosol] + phosphate [cytosol]
   Genes: SI3_RS04160 and SI3_RS04165 and SI3_RS04155 and SI3_RS04170

40. Crotono-betaine ABC transport
   ATP [cytosol] + crotonobetaine [extracellular space] + H2O [cytosol] -> ADP [cytosol] + crotonobetaine [cytosol] + H+ [cytosol] + phosphate [cytosol]
   Genes: SI3_RS08220 and SI3_RS08215 and SI3_RS08220

41. D-Alanine Transport via Proton Symport
   D-alanine [extracellular space] + H+ [extracellular space] <-> D-alanine [cytosol] + H+ [cytosol]
   Genes: (SI3_RS04700 or SI3_RS03970) or ((SI3_RS03970 or SI3_RS04700) and unknown gene)

42. Gemcitabine (2,2-difluorodeoxycytidine) Purine nucleoside ABC transporter
   ATP [cytosol] + Gemcitabine [extracellular space] + H2O [cytosol] -> ADP [cytosol] + Gemcitabine [cytosol] + H+ [cytosol] + phosphate [cytosol]

43. 2,2-Difluorodeoxyuridine export
   2,2-Difluorodeoxyuridine [cytosol] -> 2,2-Difluorodeoxyuridine [extracellular space]

44. L-Dopa/Dopamine antiport
   L-dopa [extracellular space] + Dopamine [cytosol] <-> L-dopa [cytosol] + Dopamine [extracellular space]
   Genes: 1157442.3.317.peg or 1157442.3.384.peg

45. L-Dopa/Dopamine antiport via Na+ and proton
   L-dopa [extracellular space] + Dopamine [cytosol] + H+ [cytosol] + Sodium [extracellular space] <-> L-dopa [cytosol] + Dopamine [extracellular space] + H+ [extracellular space] + Sodium [cytosol]
   Genes: 1157442.3.385.peg

46. Deoxyribose transport via ABC system
   ATP [cytosol] + 2-deoxy-D-ribose [extracellular space] + H2O [cytosol] -> ADP [cytosol] + 2-deoxy-D-ribose [cytosol] + H+ [cytosol] + phosphate [cytosol]
   Genes: unknown gene and SI3_RS05185 and unknown genes

47. d_Serine transport via proton symport
   H+ [extracellular space] + D-serine [extracellular space] <-> H+ [cytosol] + D-serine [cytosol]
   Genes: SI3_RS03970 or SI3_RS04700

48. D-Lactate Transport via Proton Symport
   H+ [extracellular space] + D-lactate [extracellular space] <-> H+ [cytosol] + D-lactate [cytosol]

49. ethanol reversible transport via proton symport
   Ethanol [extracellular space] + H+ [extracellular space] <-> Ethanol [cytosol] + H+ [cytosol]

50. iron (II) transport via ABC system
   ATP [cytosol] + Fe2+ [extracellular space] + H2O [cytosol] -> ADP [cytosol] + Fe2+ [cytosol] + H+ [cytosol] + phosphate [cytosol]
   Genes: SI3_RS08200

51. iron (III) transport via ABC system, EC 3.6.3.30
   ATP [cytosol] + Fe3+ [extracellular space] + H2O [cytosol] -> ADP [cytosol] + Fe3+ [cytosol] + H+ [cytosol] + phosphate [cytosol]

52. Ferrichrome transport via ABC module
   ATP [cytosol] + Ferrichrome [extracellular space] + H2O [cytosol] -> ADP [cytosol] + Ferrichrome [cytosol] + H+ [cytosol] + phosphate [cytosol]
   Genes: SI3_RS03790 and SI3_RS03795 and SI3_RS03780

53. formate transport in via proton symport
   Formate [extracellular space] + H+ [extracellular space] <-> Formate [cytosol] + H+ [cytosol]
   Genes: SI3_RS03880

54. D-fructose transport via PEP:Pyr PTS
   D-Fructose [extracellular space] + Phosphoenolpyruvate [cytosol] -> D-Fructose 1-phosphate [cytosol] + Pyruvate [cytosol]
   Genes: (SI3_RS06605 or SI3_RS06610 or SI3_RS09710) and SI3_RS07400 and (SI3_RS09710 or SI3_RS06610) and unknown gene and (SI3_RS06610 or SI3_RS09710)

55. Transport of D-Fructose via Uniport
   D-Fructose [extracellular space] <-> D-Fructose [cytosol]

56. Galactitol transport via PEP:Pyr PTS
   galactitol [extracellular space] + Phosphoenolpyruvate [cytosol] -> Galactitol 1-phosphate [cytosol] + Pyruvate [cytosol]
   Genes: unknown genes and SI3_RS07400

57. D-galactose transport via ABC system, EC 3.6.3.17
   ATP [cytosol] + D-Galactose [extracellular space] + H2O [cytosol] -> ADP [cytosol] + D-Galactose [cytosol] + H+ [cytosol] + phosphate [cytosol]

58. Galactose Transport (Uniport)
   D-Galactose [extracellular space] <-> D-Galactose [cytosol]

59. D-glucosamine transport via PEP:Pyr PTS
   D-Glucosamine [extracellular space] + Phosphoenolpyruvate [cytosol] -> D-Glucosamine 6-phosphate [cytosol] + Pyruvate [cytosol]
   Genes: SI3_RS07400 and unknown gene

60. gbbtn[c] ABC transport
   ATP [cytosol] + gamma-butyrobetaine [extracellular space] + H2O [cytosol] -> ADP [cytosol] + gamma-butyrobetaine [cytosol] + H+ [cytosol] + phosphate [cytosol]
   Genes: SI3_RS08220 and SI3_RS08215 and SI3_RS08220

61. D-glucose transport via ABC system, EC 3.6.3.17
   ATP [cytosol] + D-glucose [extracellular space] + H2O [cytosol] -> ADP [cytosol] + D-glucose [cytosol] + H+ [cytosol] + phosphate [cytosol]
   Genes: (SI3_RS06205 and SI3_RS06210 and SI3_RS06215) or SI3_RS08815

62. D-glucose transport via PEP:Pyr PTS
   D-glucose [extracellular space] + Phosphoenolpyruvate [cytosol] -> D-Glucose 6-phosphate [cytosol] + Pyruvate [cytosol]
   Genes: unknown genes and SI3_RS07400) or (SI3_RS05030 and SI3_RS05030)

63. L-glutamine transport via ABC system, EC 3.6.3.21
   ATP [cytosol] + L-glutamine [extracellular space] + H2O [cytosol] -> ADP [cytosol] + L-glutamine [cytosol] + H+ [cytosol] + phosphate [cytosol]
   Genes: SI3_RS09565 and unknown gene and SI3_RS11075

64. 4-aminobutyrate/glutamate antiport
   4-Aminobutanoate [cytosol] + L-glutamate [extracellular space] <-> 4-Aminobutanoate [extracellular space] + L-glutamate [cytosol]
   Genes: SI3_RS04480

65. Glycyl-L-asparagine transport via ABC system
   ATP [cytosol] + Glycyl-L-asparagine [extracellular space] + H2O [cytosol] -> ADP [cytosol] + Glycyl-L-asparagine [cytosol] + H+ [cytosol] + phosphate [cytosol]
   Genes: (SI3_RS03730 or SI3_RS08765) or (SI3_RS08755 or SI3_RS03740) or (SI3_RS03725 or SI3_RS08760) or (SI3_RS08740 or SI3_RS03745)

66. Glycyl-L-aspartate transport via ABC system
   ATP [cytosol] + Glycyl-L-aspartate [extracellular space] + H2O [cytosol] -> ADP [cytosol] + Glycyl-L-aspartate [cytosol] + H+ [cytosol] + phosphate [cytosol]
   Genes: (SI3_RS08765 or SI3_RS03730) or (SI3_RS03740 or SI3_RS08755) or (SI3_RS08760 or SI3_RS03725) or (SI3_RS03745 or SI3_RS08740)

67. Glycine betaine transport via ABC system
   ATP [cytosol] + glycine betaine [extracellular space] + H2O [cytosol] -> ADP [cytosol] + glycine betaine [cytosol] + H+ [cytosol] + phosphate [cytosol]
   Genes: (SI3_RS08220 and SI3_RS08215 and SI3_RS08220) or SI3_RS11660 or SI3_RS11665 or SI3_RS08215

68. Gly-Cys ABC transporter
   ATP [cytosol] + Gly-Cys [extracellular space] + H2O [cytosol] -> ADP [cytosol] + Gly-Cys [cytosol] + H+ [cytosol] + phosphate [cytosol]
   Genes: (SI3_RS08765 or SI3_RS03730) or (SI3_RS08755 or SI3_RS03740) or (SI3_RS03725 or SI3_RS08760) or (SI3_RS08740 or SI3_RS03745)

69. Glycerol Transport via Channel
   Glycerol [cytosol] <-> Glycerol [extracellular space]
   Genes: SI3_RS04885 or SI3_RS03835

70. Glycyl-L-glutamine transport via ABC system
   ATP [cytosol] + Glycyl-L-glutamine [extracellular space] + H2O [cytosol] -> ADP [cytosol] + Glycyl-L-glutamine [cytosol] + H+ [cytosol] + phosphate [cytosol]
   Genes: (SI3_RS08765 or SI3_RS03730) or (SI3_RS08755 or SI3_RS03740) or (SI3_RS08760 or SI3_RS03725) or (SI3_RS08740 or SI3_RS03745)

71. Glycyl-L-glutamate transport via ABC system
   ATP [cytosol] + Glycyl-L-glutamate [extracellular space] + H2O [cytosol] -> ADP [cytosol] + Glycyl-L-glutamate [cytosol] + H+ [cytosol] + phosphate [cytosol]
   Genes: (SI3_RS03730 or SI3_RS08765) or (SI3_RS08755 or SI3_RS03740) or (SI3_RS08760 or SI3_RS03725) or (SI3_RS08740 or SI3_RS03745)

72. Transport of Glycylleucine by the Apical Pept1 Amino Acid Transporters
   Glycylleucine [extracellular space] + H+ [extracellular space] -> Glycylleucine [cytosol] + H+ [cytosol]
   Genes: (SI3_RS03730 or SI3_RS08765) or (SI3_RS03740 or SI3_RS08755) or (SI3_RS08760 or SI3_RS03725) or (SI3_RS03745 or SI3_RS08740)

73. Glycyl-L-methionine transport via ABC system
   ATP [cytosol] + Glycyl-L-methionine [extracellular space] + H2O [cytosol] -> ADP [cytosol] + Glycyl-L-methionine [cytosol] + H+ [cytosol] + phosphate [cytosol]
   Genes: (SI3_RS08765 or SI3_RS03730) or (SI3_RS03740 or SI3_RS08755) or (SI3_RS08760 or SI3_RS03725) or (SI3_RS03745 or SI3_RS08740)

74. Glycyl-L-phenylalanine transport via ABC system
   ATP [cytosol] + Glycylphenylalanine [extracellular space] + H2O [cytosol] -> ADP [cytosol] + Glycylphenylalanine [cytosol] + H+ [cytosol] + phosphate [cytosol]
   Genes: (SI3_RS03730 or SI3_RS08765) or (SI3_RS08755 or SI3_RS03740) or (SI3_RS03725 or SI3_RS08760) or (SI3_RS03745 or SI3_RS08740)

75. Glycyl-L-proline transport via ABC system
   ATP [cytosol] + Glycylproline [extracellular space] + H2O [cytosol] -> ADP [cytosol] + Glycylproline [cytosol] + H+ [cytosol] + phosphate [cytosol]
   Genes: (SI3_RS08765 or SI3_RS03730) or (SI3_RS08755 or SI3_RS03740) or (SI3_RS03725 or SI3_RS08760) or (SI3_RS03745 or SI3_RS08740)

76. Glycyl-L-tyrosine transport via ABC system
   ATP [cytosol] + Glycyl-L-tyrosine [extracellular space] + H2O [cytosol] -> ADP [cytosol] + Glycyl-L-tyrosine [cytosol] + H+ [cytosol] + phosphate [cytosol]
   Genes: (SI3_RS08765 or SI3_RS03730) or (SI3_RS08755 or SI3_RS03740) or (SI3_RS08760 or SI3_RS03725) or (SI3_RS03745 or SI3_RS08740)

77. Glycine Reversible Transport via Proton Symport
   Glycine [extracellular space] + H+ [extracellular space] <-> Glycine [cytosol] + H+ [cytosol]
   Genes: 1157442.3.160_7.peg or 1157442.3.2206_7.peg or 1157442.3.318_7.peg

78. H2O Transport via Diffusion
   H2O [extracellular space] <-> H2O [cytosol]

79. Heme transport via ABC system, EC 3.6.3.41
   ATP [cytosol] + H2O [cytosol] + Protoheme [extracellular space] -> ADP [cytosol] + H+ [cytosol] + Protoheme [cytosol] + phosphate [cytosol]

80. Mercury (Hg+2) ABC transporter
   ATP [cytosol] + H2O [cytosol] + Hg2+ [cytosol] -> ADP [cytosol] + H+ [cytosol] + Hg2+ [extracellular space] + phosphate [cytosol]
   Genes: SI3_RS14790 or SI3_RS14805 or SI3_RS11245 or SI3_RS14745 or SI3_RS12625 or SI3_RS14755 or SI3_RS12655 or SI3_RS07540

81. Transport of L-Histidine by Y+ Transporter
   L-histidine [cytosol] <-> L-histidine [extracellular space]
   Genes: 1157442.3.2350_16.peg

82. Hydroxymethylpyrimidine transport via ABC
   4-Amino-5-hydroxymethyl-2-methylpyrimidine [extracellular space] + ATP [cytosol] + H2O [cytosol] -> 4-Amino-5-hydroxymethyl-2-methylpyrimidine [cytosol] + ADP [cytosol] + H+ [cytosol] + phosphate [cytosol]
   Genes: 1157442.3.1517.peg

83. Hypoxanthine Transport
   Hypoxanthine [extracellular space] <-> Hypoxanthine [cytosol]
   Genes: SI3_RS04375 or SI3_RS07655 or SI3_RS04840

84. L-isoleucine reversible transport via proton symport
   H+ [extracellular space] + L-isoleucine [extracellular space] <-> H+ [cytosol] + L-isoleucine [cytosol]
   Genes: SI3_RS03960 or SI3_RS12905

85. Transport of L-Isoleucine  via Sodium Symport
   L-isoleucine [extracellular space] + Sodium [extracellular space] -> L-isoleucine [cytosol] + Sodium [cytosol]
   Genes: 1157442.3.158_27.peg

86. Lactulose transport via proton symport
   H+ [extracellular space] + Lactulose [extracellular space] <-> H+ [cytosol] + Lactulose [cytosol]

87. lactose transport via ABC system (import)
   ATP [cytosol] + H2O [cytosol] + Lactose [extracellular space] -> ADP [cytosol] + H+ [cytosol] + Lactose [cytosol] + phosphate [cytosol]

88. L-leucine reversible transport via proton symport
   H+ [extracellular space] + L-leucine [extracellular space] <-> H+ [cytosol] + L-leucine [cytosol]
   Genes: SI3_RS12905 or SI3_RS03960

89. Transport of L-Leucine via Sodium Symport
   L-leucine [extracellular space] + Sodium [extracellular space] -> L-leucine [cytosol] + Sodium [cytosol]
   Genes: 1157442.3.158_27.peg

90. L-lysine reversible transport via proton symport
   H+ [extracellular space] + L-lysine [extracellular space] <-> H+ [cytosol] + L-lysine [cytosol]
   Genes: 1157442.3.161_28.peg or 1157442.3.162_23_24.peg or 1157442.3.162_23_24.peg

91. L-Lactate Reversible Transport via Proton Symport
   H+ [extracellular space] + L-lactate [extracellular space] <-> H+ [cytosol] + L-lactate [cytosol]

92. maltohexaose transport via ABC system
   ATP [cytosol] + H2O [cytosol] + Maltohexaose [extracellular space] -> ADP [cytosol] + H+ [cytosol] + Maltohexaose [cytosol] + phosphate [cytosol]
   Genes: (SI3_RS16070 or SI3_RS16075 or SI3_RS10380) or (SI3_RS08410 or SI3_RS10385) or SI3_RS10375

93. Maltotriose transport via ABC system, EC 3.6.3
   ATP [cytosol] + H2O [cytosol] + maltotriose [extracellular space] -> ADP [cytosol] + H+ [cytosol] + maltotriose [cytosol] + phosphate [cytosol]
   Genes: SI3_RS10375 and unknown gene and (SI3_RS08410 or SI3_RS10385) and (SI3_RS16070 or SI3_RS16075 or SI3_RS10380)

94. maltose transport via ABC system, EC 3.6.3.19
   ATP [cytosol] + H2O [cytosol] + Maltose [extracellular space] -> ADP [cytosol] + H+ [cytosol] + Maltose [cytosol] + phosphate [cytosol]
   Genes: (SI3_RS06205 and SI3_RS06215 and SI3_RS06210) or SI3_RS08815 or (SI3_RS10375 and (SI3_RS10385 or SI3_RS08410) and (SI3_RS16075 or SI3_RS16070 or SI3_RS10380))

95. maltose transport via PEP:Pyr PTS
   Maltose [extracellular space] + Phosphoenolpyruvate [cytosol] -> Maltose 6-phosphate [cytosol] + Pyruvate [cytosol]
   Genes: SI3_RS07400 and SI3_RS05030 and unknown gene and SI3_RS05030

96. mannose transport via ABC transporter
   ATP [cytosol] + H2O [cytosol] + D-Mannose [extracellular space] -> ADP [cytosol] + H+ [cytosol] + D-Mannose [cytosol] + phosphate [cytosol]

97. D-mannose transport via PEP:Pyr PTS
   D-Mannose [extracellular space] + Phosphoenolpyruvate [cytosol] -> D-Mannose 6-phosphate [cytosol] + Pyruvate [cytosol]
   Genes: (SI3_RS06870 or SI3_RS08865) or (SI3_RS07400 and (SI3_RS06855 or SI3_RS06860 or SI3_RS08855) and (SI3_RS06865 or SI3_RS08860) and (SI3_RS08850 or SI3_RS06860) and unknown gene)

98. L-methionyl-L-alanine transport via ABC system
   ATP [cytosol] + H2O [cytosol] + L-methionyl-L-alanine [extracellular space] -> ADP [cytosol] + H+ [cytosol] + L-methionyl-L-alanine [cytosol] + phosphate [cytosol]
   Genes: (SI3_RS08765 or SI3_RS03730) or (SI3_RS03740 or SI3_RS08755) or (SI3_RS03725 or SI3_RS08760) or (SI3_RS08740 or SI3_RS03745)

99. D-methionine transport via ABC system
   ATP [cytosol] + H2O [cytosol] + D-Methionine [extracellular space] -> ADP [cytosol] + H+ [cytosol] + D-Methionine [cytosol] + phosphate [cytosol]
   Genes: unknown gene and (SI3_RS14225 or SI3_RS13915) and (SI3_RS14230 or SI3_RS13920)

100. L-methionine S-oxide transport via ABC system
   ATP [cytosol] + H2O [cytosol] + L-Methionine Sulfoxide [extracellular space] -> ADP [cytosol] + H+ [cytosol] + L-Methionine Sulfoxide [cytosol] + phosphate [cytosol]
   Genes: (SI3_RS13920 or SI3_RS14230) and (SI3_RS13915 or SI3_RS14225) and unknown gene

101. L-methionine R-oxide transport via ABC system
   ATP [cytosol] + H2O [cytosol] + L-methionine-R-sulfoxide [extracellular space] -> ADP [cytosol] + H+ [cytosol] + L-methionine-R-sulfoxide [cytosol] + phosphate [cytosol]
   Genes: (SI3_RS13920 or SI3_RS14230) and (SI3_RS14225 or SI3_RS13915) and unknown gene

102. L-methionine transport via ABC system
   ATP [cytosol] + H2O [cytosol] + L-methionine [extracellular space] -> ADP [cytosol] + H+ [cytosol] + L-methionine [cytosol] + phosphate [cytosol]
   Genes: 1157442.3.2211_25.peg or 1157442.3.2212_24.peg or 1157442.3.2213_23.peg or 1157442.3.2282_25.peg or 1157442.3.2283_24.peg or 1157442.3.2284_23.peg or 1157442.3.455_23.peg

103. Menaquinone Secretion/ Uptake (Menaquinone 8)
   Menaquinone 8 [cytosol] <-> Menaquinone 8 [extracellular space]

104. mannitol transport via PEP:Pyr PTS
   D-Mannitol [extracellular space] + Phosphoenolpyruvate [cytosol] -> D-Mannitol 1-phosphate [cytosol] + Pyruvate [cytosol]
   Genes: unknown gene and (SI3_RS08540 or SI3_RS04780 or SI3_RS08560) and (SI3_RS08530 or SI3_RS08555) and SI3_RS07400 and (SI3_RS08530 or SI3_RS08555)

105. manganese transport via ABC system, EC 3.6.3.35
   ATP [cytosol] + H2O [cytosol] + Mn2+ [extracellular space] -> ADP [cytosol] + H+ [cytosol] + Mn2+ [cytosol] + phosphate [cytosol]
   Genes: SI3_RS14535 and unknown gene and SI3_RS14525 and SI3_RS14530

106. manganese transport in via proton symport
   H+ [extracellular space] + Mn2+ [extracellular space] -> H+ [cytosol] + Mn2+ [cytosol]
   Genes: SI3_RS12985

107. Menaquinone 7 secretion
   Menaquinone 7 [cytosol] -> Menaquinone 7 [extracellular space]

108. Nicotinic acid transport in via ABC transporter
   ATP [cytosol] + H2O [cytosol] + Nicotinate [extracellular space] -> ADP [cytosol] + H+ [cytosol] + Nicotinate [cytosol] + phosphate [cytosol]
   Genes: 1157442.3.1148.peg

109. Sodium Proton Antiporter (H:Na Is 1:1)
   H+ [extracellular space] + Sodium [cytosol] <-> H+ [cytosol] + Sodium [extracellular space]
   Genes: (SI3_RS10290 or SI3_RS11870) or (unknown gene and (SI3_RS11870 or SI3_RS10290))

110. Transport of Ammonium ion, EC 3.2.1.18
   Ammonium [extracellular space] <-> Ammonium [cytosol]

111. O2 transport in via diffusion
   O2 [extracellular space] -> O2 [cytosol]

112. Lead (Pb+2) ABC transporter
   ATP [cytosol] + H2O [cytosol] + Lead [cytosol] -> ADP [cytosol] + H+ [cytosol] + Lead [extracellular space] + phosphate [cytosol]
   Genes: SI3_RS14805 or SI3_RS14790 or SI3_RS11245 or SI3_RS14745 or SI3_RS12655 or SI3_RS07540 or SI3_RS12625 or SI3_RS14755

113. phosphate transport via ABC system, EC 3.6.3.27
   ATP [cytosol] + H2O [cytosol] + phosphate [extracellular space] -> ADP [cytosol] + H+ [cytosol] + 2 phosphate [cytosol]
   Genes: (SI3_RS12350 or SI3_RS13100) and SI3_RS13095 and SI3_RS13090 and (SI3_RS13085 or SI3_RS13080)

114. Pantothenate transport via ECF transporter
   ATP [cytosol] + H2O [cytosol] + (R)-Pantothenate [extracellular space] -> ADP [cytosol] + H+ [cytosol] + phosphate [cytosol] + (R)-Pantothenate [cytosol]
   Genes: 1157442.3.1580.peg or 1157442.3.2164.peg

115. L-proline transport via ABC system
   ATP [cytosol] + H2O [cytosol] + L-proline [extracellular space] -> ADP [cytosol] + H+ [cytosol] + phosphate [cytosol] + L-proline [cytosol]
   Genes: SI3_RS11660 or SI3_RS11665

116. Putrescine-ABC transport, EC 3.6.3.31
   ATP [cytosol] + H2O [cytosol] + Putrescine [extracellular space] -> ADP [cytosol] + H+ [cytosol] + phosphate [cytosol] + Putrescine [cytosol]
   Genes: SI3_RS13655 and unknown gene and SI3_RS13660 and SI3_RS13665 and unknown genes and SI3_RS13670

117. Ubiquinone-8 uptake via ABC transporter
   ATP [cytosol] + H2O [cytosol] + Ubiquinone-8 [extracellular space] -> ADP [cytosol] + H+ [cytosol] + phosphate [cytosol] + Ubiquinone-8 [cytosol]

118. riboflavin transport in via proton symport reversible
   H+ [extracellular space] + Riboflavin [extracellular space] <-> H+ [cytosol] + Riboflavin [cytosol]
   Genes: SI3_RS11975

119. Riboflavin Transport (ATP Dependent)
   ATP [cytosol] + H2O [cytosol] + Riboflavin [extracellular space] -> ADP [cytosol] + H+ [cytosol] + phosphate [cytosol] + Riboflavin [cytosol]
   Genes: 1157442.3.1825.peg

120. salicin transport via PEP:Pyr PTS
   Phosphoenolpyruvate [cytosol] + Salicin [extracellular space] -> Pyruvate [cytosol] + Salicin 6-phosphate [cytosol]
   Genes: SI3_RS12960 and SI3_RS12960 and SI3_RS07400 and unknown gene and SI3_RS12960

121. D sorbitol transport via PEPPyr PTS
   Phosphoenolpyruvate [cytosol] + D-glucitol [extracellular space] -> Pyruvate [cytosol] + D-Sorbitol 6-phosphate [cytosol]
   Genes: SI3_RS10180 and SI3_RS10185 and SI3_RS07400 and (SI3_RS08480 or SI3_RS10190) and unknown gene

122. L-serine reversible transport via proton symport
   H+ [extracellular space] + L-serine [extracellular space] <-> H+ [cytosol] + L-serine [cytosol]
   Genes: SI3_RS04700 or SI3_RS03970

123. Siroheme transport via ABC system
   ATP [cytosol] + H2O [cytosol] + Siroheme [extracellular space] -> ADP [cytosol] + H+ [cytosol] + phosphate [cytosol] + Siroheme [cytosol]

124. sulfate transport in via proton symport
   H+ [extracellular space] + sulfate [extracellular space] <-> H+ [cytosol] + sulfate [cytosol]
   Genes: SI3_RS06825

125. spermidine transport via ABC system, EC 3.6.3.31
   ATP [cytosol] + H2O [cytosol] + Spermidine [extracellular space] -> ADP [cytosol] + H+ [cytosol] + phosphate [cytosol] + Spermidine [cytosol]
   Genes: SI3_RS13665 and unknown gene and SI3_RS13660 and SI3_RS13655 and unknown genes and SI3_RS13670

126. stachyose transport via ABC system (import)
   ATP [cytosol] + H2O [cytosol] + Stachyose [extracellular space] -> ADP [cytosol] + H+ [cytosol] + phosphate [cytosol] + Stachyose [cytosol]

127. succinate transport via proton symport
   H+ [extracellular space] + Succinate [extracellular space] <-> H+ [cytosol] + Succinate [cytosol]

128. sucrose transport via PEP:Pyr PTS, EC 2.7.1.69
   Phosphoenolpyruvate [cytosol] + Sucrose [extracellular space] -> Pyruvate [cytosol] + Sucrose 6-phosphate [cytosol]
   Genes: unknown gene and (SI3_RS04550 or SI3_RS04385 or SI3_RS13855) and SI3_RS07400 and (SI3_RS04550 or SI3_RS04385 or SI3_RS13855)

129. thiamine transport via ABC system
   ATP [cytosol] + H2O [cytosol] + Thiamin [extracellular space] -> ADP [cytosol] + H+ [cytosol] + phosphate [cytosol] + Thiamin [cytosol]
   Genes: 1157442.3.1756_25.peg or 1157442.3.1757_23.peg or 1157442.3.1758_24.peg

130. L-threonine reversible transport via proton symport
   H+ [extracellular space] + L-threonine [extracellular space] <-> H+ [cytosol] + L-threonine [cytosol]

131. trehalose transport via PEP:Pyr PTS, EC 2.7.1.69
   Phosphoenolpyruvate [cytosol] + Trehalose [extracellular space] -> Pyruvate [cytosol] + alpha,alpha-Trehalose 6-phosphate [cytosol]
   Genes: SI3_RS03920 and SI3_RS07400 and SI3_RS03920 and unknown gene

132. L-tryptophan reversible transport via proton symport
   H+ [extracellular space] + L-tryptophan [extracellular space] <-> H+ [cytosol] + L-tryptophan [cytosol]

133. Tyramine transport in via proton symport reversible
   H+ [extracellular space] + Tyramine [extracellular space] <-> H+ [cytosol] + Tyramine [cytosol]

134. L-tyrosine reversible transport via proton symport
   H+ [extracellular space] + L-tyrosine [extracellular space] <-> H+ [cytosol] + L-tyrosine [cytosol]
   Genes: 1157442.3.317.peg or 1157442.3.384.peg

135. uracil transport in via proton symport
   H+ [extracellular space] + uracil [extracellular space] -> H+ [cytosol] + uracil [cytosol]
   Genes: SI3_RS10765

136. L-valine reversible transport via proton symport
   H+ [extracellular space] + L-valine [extracellular space] <-> H+ [cytosol] + L-valine [cytosol]
   Genes: SI3_RS03960 or SI3_RS12905

137. L-Valine Transport in via Sodium Symport
   Sodium [extracellular space] + L-valine [extracellular space] -> Sodium [cytosol] + L-valine [cytosol]
   Genes: 1157442.3.158_27.peg

138. xanthine transport in via proton symport
   H+ [extracellular space] + Xanthine [extracellular space] -> H+ [cytosol] + Xanthine [cytosol]
   Genes: 1157442.3.1725.peg

139. Major Facilitator(MFS) TCDB:2.A.1.14.6
   Chloride [extracellular space] <-> Chloride [cytosol]
   Genes: SI3_RS12725

140. 7-Aminoclonazepam transport, reversible, hypothetical reaction
   7-Aminoclonazepam [extracellular space] <-> 7-Aminoclonazepam [cytosol]

141. 7-Amino Nitrozepam transport, reversible, hypothetical reaction
   7-Amino Nitrozepam [extracellular space] <-> 7-Amino Nitrozepam [cytosol]

142. Chloramphenicol transport, reversible, hypothetical reaction
   Chloramphenicol [extracellular space] <-> Chloramphenicol [cytosol]

143. Clonazepam transport, reversible, hypothetical reaction
   Clonazepam [extracellular space] <-> Clonazepam [cytosol]

144. Transport of 1,4-Dihydroxy-2-naphthoate, hypothetical reaction
   1,4-Dihydroxy-2-naphthoate [extracellular space] <-> 1,4-Dihydroxy-2-naphthoate [cytosol]

145. Nitrosochloramphenicol transport, reversible, hypothetical reaction
   Nitrosochloramphenicol [extracellular space] <-> Nitrosochloramphenicol [cytosol]

146. Nitrazepam transport, reversible, hypothetical reaction
   Nitrazepam, Benzalin, Neozepam [extracellular space] <-> Nitrazepam, Benzalin, Neozepam [cytosol]

147. Copper transport via ABC system, EC 3.6.3.4
   ATP [cytosol] + Cu2+ [extracellular space] + H2O [cytosol] -> ADP [cytosol] + Cu2+ [cytosol] + H+ [cytosol] + phosphate [cytosol]
   Genes: SI3_RS15495 or SI3_RS14790 or SI3_RS14805 or SI3_RS14745 or SI3_RS11245 or SI3_RS14755 or SI3_RS12625 or SI3_RS12655 or SI3_RS07540

148. Copper export via ATPase, EC 3.6.3, 3.6.3.4
   ATP [cytosol] + Cu2+ [cytosol] + H2O [cytosol] -> ADP [cytosol] + Cu2+ [extracellular space] + H+ [cytosol] + phosphate [cytosol]
   Genes: SI3_RS14805 or SI3_RS15495 or SI3_RS14790 or SI3_RS12655 or SI3_RS07540 or SI3_RS14755 or SI3_RS12625 or SI3_RS14745 or SI3_RS11245

149. Folate Transport by ABCa11
   ATP [cytosol] + Folate [cytosol] + H2O [cytosol] -> ADP [cytosol] + Folate [extracellular space] + H+ [cytosol] + phosphate [cytosol]
   Genes: 1157442.3.1151_25.peg or 1157442.3.1793_25.peg or 1157442.3.94_27.peg or 1157442.3.95_27.peg or 1157442.3.96_26.peg

150. Folate Transport via Proton Symport
   Folate [extracellular space] + H+ [extracellular space] <-> Folate [cytosol] + H+ [cytosol]

151. magnesium transport via ABC system, EC 3.6.3.2
   ATP [cytosol] + H2O [cytosol] + magnesium [extracellular space] -> ADP [cytosol] + H+ [cytosol] + magnesium [cytosol] + phosphate [cytosol]

152. magnesium transport in/out via permease (no H+)
   magnesium [cytosol] <-> magnesium [extracellular space]
   Genes: SI3_RS06940

153. D-ribose transport out via ABC system
   ATP [cytosol] + H2O [cytosol] + D-ribose [cytosol] -> ADP [cytosol] + H+ [cytosol] + phosphate [cytosol] + D-ribose [extracellular space]
   Genes: SI3_RS05185 and unknown genes

154. D-ribose transport via ABC system, EC 3.6.3.17
   ATP [cytosol] + H2O [cytosol] + D-ribose [extracellular space] -> ADP [cytosol] + H+ [cytosol] + phosphate [cytosol] + D-ribose [cytosol]
   Genes: unknown gene and SI3_RS05185 and unknown genes